One carbon pool by folate in an organism or community that the file does not name
Subsystem of M1_S149.asm1 (Gibbons-Lab/2023_cdiff_venturelli), a genome-scale metabolic model of an organism or community that the file does not name. It holds 3 reactions and 3 genes.
The model file names no subsystems; reactions are grouped by the subsystem or pathway that their identifiers have in BiGG, VMH, KEGG or MetaCyc, so a group may be only a fragment of its pathway.

- N1-(5-Phospho-D-ribosyl)glycinamide + H2O + 5,10-Methenyltetrahydrofolate → N2-Formyl-N1-(5-phospho-D-ribosyl)glycinamide + 2 H+ + 5,6,7,8-Tetrahydrofolate in the cytosol. FGFT_1, encoded by M1_S149_k141_83_100.
- S Aminomethyldihydrolipoylprotein CH6NS2X + 5,6,7,8-Tetrahydrofolate → Dihydrolipolprotein H2S2X + 5,10-Methylenetetrahydrofolate + Ammonium in the cytosol. Glycine cleavage complex (EC 2.1.2.10), encoded by M1_S149_k141_135_66.
- Reduced ferredoxin + 3 H+ + 5,10-Methylenetetrahydrofolate → 5-Methyltetrahydrofolate + Oxidized ferredoxin in the cytosol. MRF, encoded by M1_S149_k141_124_152.